A KEGG organism pathway
Organism: Pseudomonas parafulva (Prokaryotes > Bacteria > other Gammaproteobacteria > Pseudomonas)
The steps and any description are KEGG's general ones. This genome's genes are matched to them by orthology.

Reaction sequence 1:
(1) Pyruvate => (S)-2-Acetolactate. (S)-2-Acetolactate + CO2 <=> 2 Pyruvate (R00226, EC 2.2.1.6). Catalysed by acetolactate synthase I/II/III large subunit: NJ69_00465, NJ69_02665; acetolactate synthase I/III small subunit: ilvH (NJ69_00470).
(2) (S)-2-Acetolactate <=> 3-Hydroxy-3-methyl-2-oxobutanoic acid (R05071, EC 1.1.1.86). Catalysed by ketol-acid reductoisomerase: NJ69_00475.
(3) 3-Hydroxy-3-methyl-2-oxobutanoic acid => (R)-2,3-Dihydroxy-3-methylbutanoate. (R)-2,3-Dihydroxy-3-methylbutanoate + NADP+ <=> 3-Hydroxy-3-methyl-2-oxobutanoic acid + NADPH + H+ (R04440, EC 1.1.1.86). Catalysed by ketol-acid reductoisomerase: NJ69_00475.
Alternative to steps 2-3: (S)-2-Acetolactate => (R)-2,3-Dihydroxy-3-methylbutanoate. (R)-2,3-Dihydroxy-3-methylbutanoate + NADP+ <=> (S)-2-Acetolactate + NADPH + H+ (R04439, EC 1.1.1.86). Catalysed by ketol-acid reductoisomerase: NJ69_00475.
(4) (R)-2,3-Dihydroxy-3-methylbutanoate => 3-Methyl-2-oxobutanoic acid. (R)-2,3-Dihydroxy-3-methylbutanoate <=> 3-Methyl-2-oxobutanoic acid + H2O (R04441, EC 4.2.1.9). Catalysed by dihydroxy-acid dehydratase: NJ69_19925.
(5) 3-Methyl-2-oxobutanoic acid <=> L-Valine. L-Valine + 2-Oxoglutarate <=> 3-Methyl-2-oxobutanoic acid + L-Glutamate (R01214, EC 2.6.1.42). Catalysed by branched-chain amino acid aminotransferase: NJ69_06320.
(6) New starting compound: 2-Oxobutanoate => (S)-2-Aceto-2-hydroxybutanoate. Pyruvate + 2-Oxobutanoate <=> (S)-2-Aceto-2-hydroxybutanoate + CO2 (R08648, EC 2.2.1.6). Catalysed by acetolactate synthase I/II/III large subunit: NJ69_00465, NJ69_02665; acetolactate synthase I/III small subunit: ilvH.
(7) (S)-2-Aceto-2-hydroxybutanoate <=> (R)-3-Hydroxy-3-methyl-2-oxopentanoate (R05069, EC 1.1.1.86). Catalysed by ketol-acid reductoisomerase: NJ69_00475.
(8) (R)-3-Hydroxy-3-methyl-2-oxopentanoate => (R)-2,3-Dihydroxy-3-methylpentanoate. (R)-2,3-Dihydroxy-3-methylpentanoate + NADP+ <=> (R)-3-Hydroxy-3-methyl-2-oxopentanoate + NADPH + H+ (R05068, EC 1.1.1.86). Catalysed by ketol-acid reductoisomerase: NJ69_00475.
(9) (R)-2,3-Dihydroxy-3-methylpentanoate => (S)-3-Methyl-2-oxopentanoic acid. (R)-2,3-Dihydroxy-3-methylpentanoate <=> (S)-3-Methyl-2-oxopentanoic acid + H2O (R05070, EC 4.2.1.9). Catalysed by dihydroxy-acid dehydratase: NJ69_19925.
(10) (S)-3-Methyl-2-oxopentanoic acid <=> L-Isoleucine. L-Isoleucine + 2-Oxoglutarate <=> (S)-3-Methyl-2-oxopentanoic acid + L-Glutamate (R02199, EC 2.6.1.42). Catalysed by branched-chain amino acid aminotransferase: NJ69_06320.

Reaction sequence 2:
(1) Oxaloacetate + Acetyl-CoA => Citrate. Citrate + CoA <=> Acetyl-CoA + H2O + Oxaloacetate (R00351, EC 2.3.3.1, 2.3.3.5). Catalysed by citrate synthase: gltA (NJ69_10155); 2-methylcitrate synthase: NJ69_04900.
(2) Citrate => Isocitrate. Citrate <=> cis-Aconitate + H2O (R01325, EC 4.2.1.3). Catalysed by aconitate hydratase: NJ69_04515; aconitate hydratase 2 / 2-methylisocitrate dehydratase: NJ69_04915. Then: Isocitrate <=> cis-Aconitate + H2O (R01900, EC 4.2.1.3). Catalysed by aconitate hydratase: NJ69_04515; aconitate hydratase 2 / 2-methylisocitrate dehydratase: NJ69_04915. Alternatively: Citrate <=> Isocitrate (R01324, EC 4.2.1.3). Catalysed by aconitate hydratase: NJ69_04515; aconitate hydratase 2 / 2-methylisocitrate dehydratase: NJ69_04915.
(3) Isocitrate => 2-Oxoglutarate. Isocitrate + NADP+ <=> Oxalosuccinate + NADPH + H+ (R01899, EC 1.1.1.42). Catalysed by isocitrate dehydrogenase: NJ69_09515. Then: Oxalosuccinate <=> 2-Oxoglutarate + CO2 (R00268, EC 1.1.1.42). Catalysed by isocitrate dehydrogenase: NJ69_09515. Alternatively: Isocitrate + NADP+ <=> 2-Oxoglutarate + CO2 + NADPH + H+ (R00267, EC 1.1.1.42). Catalysed by isocitrate dehydrogenase: NJ69_09515.

Reaction sequence 3:
(1) L-Glutamate => N-Acetyl-L-glutamate. Acetyl-CoA + L-Glutamate <=> CoA + N-Acetyl-L-glutamate (R00259, EC 2.3.1.1). Catalysed by glutamate N-acetyltransferase / amino-acid N-acetyltransferase: argJ (NJ69_13545); amino-acid N-acetyltransferase: NJ69_17835.
(2) N-Acetyl-L-glutamate => N-Acetyl-L-glutamate 5-phosphate. ATP + N-Acetyl-L-glutamate <=> ADP + N-Acetyl-L-glutamate 5-phosphate (R02649, EC 2.7.2.8). Catalysed by acetylglutamate kinase: NJ69_18410.
(3) N-Acetyl-L-glutamate 5-phosphate => N-Acetyl-L-glutamate 5-semialdehyde. N-Acetyl-L-glutamate 5-semialdehyde + Orthophosphate + NADP+ <=> N-Acetyl-L-glutamate 5-phosphate + NADPH + H+ (R03443, EC 1.2.1.38). Catalysed by N-acetyl-gamma-glutamyl-phosphate reductase: NJ69_06135, NJ69_16450.
(4) N-Acetyl-L-glutamate 5-semialdehyde => N-Acetylornithine. N-Acetylornithine + 2-Oxoglutarate <=> N-Acetyl-L-glutamate 5-semialdehyde + L-Glutamate (R02283, EC 2.6.1.11). Catalysed by acetylornithine/N-succinyldiaminopimelate aminotransferase: NJ69_21050.
(5) N-Acetylornithine => L-Ornithine. N-Acetylornithine + H2O <=> Acetate + L-Ornithine (R00669, EC 3.5.1.16). Catalysed by acetylornithine deacetylase: NJ69_17840. Alternatively: N-Acetylornithine + L-Glutamate <=> L-Ornithine + N-Acetyl-L-glutamate (R02282, EC 2.3.1.35). Catalysed by glutamate N-acetyltransferase / amino-acid N-acetyltransferase: argJ.

Reaction sequence 4:
(1) 3-Methyl-2-oxobutanoic acid + Acetyl-CoA => alpha-Isopropylmalate. alpha-Isopropylmalate + CoA <=> Acetyl-CoA + 3-Methyl-2-oxobutanoic acid + H2O (R01213, EC 2.3.3.13). Catalysed by 2-isopropylmalate synthase: NJ69_01690.
(2) alpha-Isopropylmalate => (2R,3S)-3-Isopropylmalate. alpha-Isopropylmalate <=> 2-Isopropylmaleate + H2O (R03968, EC 4.2.1.33). Catalysed by 3-isopropylmalate/(R)-2-methylmalate dehydratase large subunit: NJ69_03880; 3-isopropylmalate/(R)-2-methylmalate dehydratase small subunit: NJ69_03885. Then: (2R,3S)-3-Isopropylmalate <=> 2-Isopropylmaleate + H2O (R04001, EC 4.2.1.33). Catalysed by 3-isopropylmalate/(R)-2-methylmalate dehydratase large subunit: NJ69_03880; 3-isopropylmalate/(R)-2-methylmalate dehydratase small subunit: NJ69_03885.
(3) (2R,3S)-3-Isopropylmalate => 4-Methyl-2-oxopentanoate. (2R,3S)-3-Isopropylmalate + NAD+ <=> (2S)-2-Isopropyl-3-oxosuccinate + NADH + H+ (R04426, EC 1.1.1.85). Catalysed by 3-isopropylmalate dehydrogenase: NJ69_03895. Then: 4-Methyl-2-oxopentanoate + CO2 <=> (2S)-2-Isopropyl-3-oxosuccinate (R01652). Non-enzymatic.

Reaction sequence 5 (genes listed for only part of it):
(1) L-Aspartate => 4-Phospho-L-aspartate. ATP + L-Aspartate <=> ADP + 4-Phospho-L-aspartate (R00480, EC 2.7.2.4). Catalysed by aspartate kinase: NJ69_11220.
(2) 4-Phospho-L-aspartate => L-Aspartate 4-semialdehyde. L-Aspartate 4-semialdehyde + Orthophosphate + NADP+ <=> 4-Phospho-L-aspartate + NADPH + H+ (R02291, EC 1.2.1.11). Catalysed by aspartate-semialdehyde dehydrogenase: NJ69_03900.
(3) L-Aspartate 4-semialdehyde => L-2,4-Diaminobutanoate. L-Glutamate + L-Aspartate 4-semialdehyde <=> 2-Oxoglutarate + L-2,4-Diaminobutanoate (R06977, EC 2.6.1.76). Catalysed by diaminobutyrate-2-oxoglutarate transaminase: NJ69_04690, NJ69_08565.
(4) L-2,4-Diaminobutanoate => N(gamma)-Acetyldiaminobutyrate. Reaction R06978. No gene is listed for this step.
(5) N(gamma)-Acetyldiaminobutyrate => Ectoine. Reaction R06979. No gene is listed for this step.

Reaction sequence 6 (genes listed for only part of it):
(1) Pyruvate => (R)-2-Methylmalate. Reaction R07399. No gene is listed for this step.
(2) (R)-2-Methylmalate => 2-Methylmaleate. (R)-2-Methylmalate <=> 2-Methylmaleate + H2O (R03896, EC 4.2.1.35). Catalysed by 3-isopropylmalate/(R)-2-methylmalate dehydratase large subunit: NJ69_03880; 3-isopropylmalate/(R)-2-methylmalate dehydratase small subunit: NJ69_03885.
(3) 2-Methylmaleate => D-erythro-3-Methylmalate. 2-Methylmaleate + H2O <=> D-erythro-3-Methylmalate (R03898, EC 4.2.1.35). Catalysed by 3-isopropylmalate/(R)-2-methylmalate dehydratase large subunit: NJ69_03880; 3-isopropylmalate/(R)-2-methylmalate dehydratase small subunit: NJ69_03885.
(4) D-erythro-3-Methylmalate => 2-Oxobutanoate. 2-Oxobutanoate + CO2 + NADH + H+ <=> D-erythro-3-Methylmalate + NAD+ (R00994, EC 1.1.1.85). Catalysed by 3-isopropylmalate dehydrogenase: NJ69_03895.

Further reactions:
2-Oxoglutarate <=> L-Glutamate. L-Alanine + 2-Oxoglutarate <=> Pyruvate + L-Glutamate (R00258, EC 2.6.1.2). Catalysed by alanine-synthesizing transaminase: NJ69_03575.
2-Oxoglutarate => Succinyl-CoA. 2-Oxoglutarate + CoA + NAD+ <=> Succinyl-CoA + CO2 + NADH + H+ (R08549, EC 1.2.1.105). Catalysed by 2-oxoglutarate dehydrogenase E1 component: NJ69_10130; dihydrolipoyl dehydrogenase: NJ69_10120, NJ69_11175; 2-oxoglutarate dehydrogenase E2 component (dihydrolipoamide succinyltransferase): NJ69_10125.
2-Oxoadipate => Glutaryl-CoA. 2-Oxoadipate + CoA + NAD+ <=> Glutaryl-CoA + CO2 + NADH + H+ (R01933, EC 1.2.1.-). Catalysed by dihydrolipoyl dehydrogenase: NJ69_10120, NJ69_11175; 2-oxoglutarate dehydrogenase E2 component (dihydrolipoamide succinyltransferase): NJ69_10125.
Pyruvate => Acetyl-CoA. Pyruvate + CoA + NAD+ <=> Acetyl-CoA + CO2 + NADH + H+ (R00209, EC 1.2.1.104). Catalysed by pyruvate dehydrogenase E1 component: NJ69_03355, aceE (NJ69_16875); dihydrolipoyl dehydrogenase: NJ69_10120, NJ69_11175; pyruvate dehydrogenase E2 component (dihydrolipoyllysine-residue acetyltransferase): NJ69_16880, NJ69_21825.
3-Methyl-2-oxobutanoic acid => 2-Methylpropanoyl-CoA. 3-Methyl-2-oxobutanoic acid + CoA + NAD+ <=> 2-Methylpropanoyl-CoA + CO2 + NADH + H+ (R01210, EC 1.2.1.25). Catalysed by 2-oxoisovalerate dehydrogenase E1 component subunit alpha: NJ69_11160; 2-oxoisovalerate dehydrogenase E1 component subunit beta: NJ69_11165; dihydrolipoyl dehydrogenase: NJ69_10120, NJ69_11175; 2-oxoisovalerate dehydrogenase E2 component (dihydrolipoyl transacylase): NJ69_11170.
2-Oxobutanoate <=> (S)-2-Aminobutanoate. (S)-2-Aminobutanoate + 2-Oxoglutarate <=> 2-Oxobutanoate + L-Glutamate (R10991, EC 2.6.1.42). Catalysed by branched-chain amino acid aminotransferase: NJ69_06320.
(S)-3-Methyl-2-oxopentanoic acid => (S)-2-Methylbutanoyl-CoA. (S)-3-Methyl-2-oxopentanoic acid + CoA + NAD+ <=> (S)-2-Methylbutanoyl-CoA + CO2 + NADH + H+ (R03171, EC 1.2.1.25). Catalysed by 2-oxoisovalerate dehydrogenase E1 component subunit alpha: NJ69_11160; 2-oxoisovalerate dehydrogenase E1 component subunit beta: NJ69_11165; dihydrolipoyl dehydrogenase: NJ69_10120, NJ69_11175; 2-oxoisovalerate dehydrogenase E2 component (dihydrolipoyl transacylase): NJ69_11170.
alpha-Isopropylmalate => (2R,3S)-3-Isopropylmalate. (2R,3S)-3-Isopropylmalate <=> alpha-Isopropylmalate (R10170, EC 4.2.1.33). Catalysed by 3-isopropylmalate/(R)-2-methylmalate dehydratase large subunit: NJ69_03880; 3-isopropylmalate/(R)-2-methylmalate dehydratase small subunit: NJ69_03885.
(2R,3S)-3-Isopropylmalate => 4-Methyl-2-oxopentanoate. (2R,3S)-3-Isopropylmalate + NAD+ <=> 4-Methyl-2-oxopentanoate + CO2 + NADH + H+ (R10052, EC 1.1.1.85). Catalysed by 3-isopropylmalate dehydrogenase: NJ69_03895.
4-Methyl-2-oxopentanoate <=> L-Leucine. L-Leucine + 2-Oxoglutarate <=> 4-Methyl-2-oxopentanoate + L-Glutamate (R01090, EC 2.6.1.42). Catalysed by branched-chain amino acid aminotransferase: NJ69_06320.
4-Methyl-2-oxopentanoate => 3-Methylbutanoyl-CoA. 4-Methyl-2-oxopentanoate + CoA + NAD+ <=> 3-Methylbutanoyl-CoA + CO2 + NADH + H+ (R01651, EC 1.2.1.25). Catalysed by 2-oxoisovalerate dehydrogenase E1 component subunit alpha: NJ69_11160; 2-oxoisovalerate dehydrogenase E1 component subunit beta: NJ69_11165; dihydrolipoyl dehydrogenase: NJ69_10120, NJ69_11175; 2-oxoisovalerate dehydrogenase E2 component (dihydrolipoyl transacylase): NJ69_11170.
2-(2'-Methylthio)ethylmalic acid <=> 3-(2'-Methylthio)ethylmalic acid (R08620, EC 4.2.1.170). Catalysed by 3-isopropylmalate/(R)-2-methylmalate dehydratase large subunit: NJ69_03880.
Links 2-Oxo-5-methylthiopentanoic acid and Homomethionine. 2-Oxo-5-methylthiopentanoic acid + L-Amino acid <=> Homomethionine + 2-Oxo acid (R08622, EC 2.6.1.-). Catalysed by branched-chain amino acid aminotransferase: NJ69_06320.
2-(3'-Methylthio)propylmalic acid <=> 3-(3'-Methylthio)propylmalic acid (R08624, EC 4.2.1.170). Catalysed by 3-isopropylmalate/(R)-2-methylmalate dehydratase large subunit: NJ69_03880.
Links 2-Oxo-6-methylthiohexanoic acid and Dihomomethionine. 2-Oxo-6-methylthiohexanoic acid + L-Amino acid <=> Dihomomethionine + 2-Oxo acid (R08626, EC 2.6.1.-). Catalysed by branched-chain amino acid aminotransferase: NJ69_06320.
2-(4'-Methylthio)butylmalic acid <=> 3-(4'-Methylthio)butylmalic acid (R08628, EC 4.2.1.170). Catalysed by 3-isopropylmalate/(R)-2-methylmalate dehydratase large subunit: NJ69_03880.
2-(5'-Methylthio)pentylmalic acid <=> 3-(5'-Methylthio)pentylmalic acid (R08634, EC 4.2.1.170). Catalysed by 3-isopropylmalate/(R)-2-methylmalate dehydratase large subunit: NJ69_03880.
2-(6'-Methylthio)hexylmalic acid <=> 3-(6'-Methylthio)hexylmalic acid (R08641, EC 4.2.1.170). Catalysed by 3-isopropylmalate/(R)-2-methylmalate dehydratase large subunit: NJ69_03880.
2-(7'-Methylthio)heptylmalic acid <=> 3-(7'-Methylthio)heptylmalic acid (R08645, EC 4.2.1.170). Catalysed by 3-isopropylmalate/(R)-2-methylmalate dehydratase large subunit: NJ69_03880.

The pathway described above: 2-Oxocarboxylic acid metabolism - Pseudomonas parafulva
KEGG pathway ppv01210
Class: Pathway map

2-Oxocarboxylic acids, also called 2-oxo acids and alpha-keto acids, are the most elementary set of metabolites that includes pyruvate (2-oxopropanoate), 2-oxobutanoate, oxaloacetate (2-oxosuccinate) and 2-oxoglutarate. This diagram illustrates the architecture of chain extension and modification reaction modules for 2-oxocarboxylic acids. The chain extension module RM001 is a tricarboxylic pathway where acetyl-CoA derived carbon is used to extend the chain length by one. The chain modification modules RM002 (including RM032) and RM033, together with a reductive amination step (RC00006 or RC00036), generate basic and branched-chain amino acids, respectively. The modification module RM030 is used in the biosynthesis of glucosinolates, a class of plant secondary metabolites, for conversion to oxime followed by addition of thio-glucose moiety. Furthermore, the chain extension from 2-oxoadipate to 2-oxosuberate is followed by coenzyme B biosynthesis in methonogenic archaea.

Modules complete in this genome:
Valine/isoleucine biosynthesis, pyruvate => valine / 2-oxobutanoate => isoleucine (M00019)
Ornithine biosynthesis, glutamate => ornithine (M00028)
Citrate cycle, first carbon oxidation, oxaloacetate => 2-oxoglutarate (M00010)
Citrate cycle, second carbon oxidation, 2-oxoglutarate => oxaloacetate (M00011)
Leucine biosynthesis, 2-oxoisovalerate => 2-oxoisocaproate (M00432)
Pyruvate oxidation, pyruvate => acetyl-CoA (M00307)
